# Flagellar assembly - Limosilactobacillus fermentum CECT 5716
KEGG pathway lfr02040
Organism: Limosilactobacillus fermentum CECT 5716 (Prokaryotes > Bacteria > Bacilli > Limosilactobacillus)
Projected from a reference pathway through KEGG orthologs, so not all of it need apply to this organism.
Class: Cellular Processes > Cell motility

Genes
LC40_0758: Amino acid ABC superfamily ATP binding cassette transporter, binding protein [K02424]
LC40_1146: Amino acid ABC transporter substrate-binding component [K02424]
LC40_0556: RNA polymerase sigma factor [K03086]
